AGORA2 Salmonella enterica subsp enterica serovar Agona str 19 F 03: Plant polysaccharide degradation
Organism: Salmonella enterica subsp enterica serovar Agona str 19 F 03
6 reactions and 4 genes.

- Apigenin 7-O-beta-D-glucoside + UDP-apiose ⇌ Apigenin 7-O-[beta-D-apiosyl-(1->2)-beta-D-glucoside] + H+ + UDP in the cytosol. UDP-apiose:apigenin 7-O-beta-D-glucoside 2-O-beta-D-apiofuranosyltransferase, encoded by SA19_RS15930.
- Arabinotriose + 2 H2O → 3 L-arabinose in the periplasm. arabinotriose arabinosidase, periplasmatic, no gene assigned.
- L-arabinose + ATP ⇌ ADP + beta-L-Arabinose 1-phosphate in the cytosol. ATP:L-arabinose 1-phosphotransferase, encoded by SA19_RS12690 or WP_000143953.1.
- H2O + Melibiose → D-Galactose + D-glucose in the cytosol. a-galactosidase (melibiose) (EC 3.2.1.22), encoded by SA19_RS09795.
- H2O + Stachyose ⇌ D-Galactose + Raffinose in the cytosol. a-galactosidase (stachyose) (EC 3.2.1.22), encoded by SA19_RS09795.
- H2O + Raffinose → D-Galactose + Sucrose in the cytosol. Raffinose galactohydrolase (EC 3.2.1.22), encoded by SA19_RS09795.

Genes: SA19_RS15930, SA19_RS12690, WP_000143953.1, SA19_RS09795